# Lipoic acid metabolism - Paenibacillus polymyxa E681
KEGG pathway ppy00785
Organism: Paenibacillus polymyxa E681 (Prokaryotes > Bacteria > Bacilli > Paenibacillus)
Derived from the reference map by orthology, which does not show that the pathway is active here.
Class: Metabolism > Metabolism of cofactors and vitamins

[Pyruvate oxidation, pyruvate => acetyl-CoA (module M00307, complete in this genome)]
1) Pyruvate + Thiamin diphosphate => 2-(alpha-Hydroxyethyl)thiamine diphosphate. Pyruvate + Thiamin diphosphate <=> 2-(alpha-Hydroxyethyl)thiamine diphosphate + CO2 (R00014, EC 1.2.4.1). Catalysed by pyruvate dehydrogenase E1 component subunit alpha: PPE_02532; pyruvate dehydrogenase E1 component subunit beta: PPE_02531.
2) 2-(alpha-Hydroxyethyl)thiamine diphosphate + Enzyme N6-(lipoyl)lysine <=> [Dihydrolipoyllysine-residue acetyltransferase] S-acetyldihydrolipoyllysine + Thiamin diphosphate (R03270, EC 1.2.4.1). Catalysed by pyruvate dehydrogenase E1 component subunit alpha: PPE_02532; pyruvate dehydrogenase E1 component subunit beta: PPE_02531.
3) [Dihydrolipoyllysine-residue acetyltransferase] S-acetyldihydrolipoyllysine => Acetyl-CoA + Enzyme N6-(dihydrolipoyl)lysine. Acetyl-CoA + Enzyme N6-(dihydrolipoyl)lysine <=> CoA + [Dihydrolipoyllysine-residue acetyltransferase] S-acetyldihydrolipoyllysine (R02569, EC 2.3.1.12). Catalysed by pyruvate dehydrogenase E2 component (dihydrolipoyllysine-residue acetyltransferase): PPE_02530.
  Alternative to steps 1-3: Pyruvate => Acetyl-CoA. Pyruvate + CoA + NAD+ <=> Acetyl-CoA + CO2 + NADH + H+ (R00209, EC 1.2.1.104). Catalysed by pyruvate dehydrogenase E1 component subunit alpha: PPE_02532; pyruvate dehydrogenase E1 component subunit beta: PPE_02531; dihydrolipoyl dehydrogenase: PPE_01610, PPE_02529, PPE_02823; pyruvate dehydrogenase E2 component (dihydrolipoyllysine-residue acetyltransferase): PPE_02530. Alternatively: 2 Reduced ferredoxin + Acetyl-CoA + CO2 + 2 H+ <=> 2 Oxidized ferredoxin + Pyruvate + CoA (R01196, EC 1.2.7.1). Catalysed by pyruvate ferredoxin oxidoreductase alpha subunit: PPE_02798; pyruvate ferredoxin oxidoreductase gamma subunit: PPE_02799.
4) Enzyme N6-(dihydrolipoyl)lysine <=> Enzyme N6-(lipoyl)lysine. Enzyme N6-(dihydrolipoyl)lysine + NAD+ <=> Enzyme N6-(lipoyl)lysine + NADH + H+ (R07618, EC 1.8.1.4). Catalysed by dihydrolipoyl dehydrogenase: PPE_01610, PPE_02529, PPE_02823.

[Lipoic acid biosynthesis, plants and bacteria, octanoyl-ACP => dihydrolipoyl-E2/H (module M00881, complete in this genome)]
1) Octanoyl-[acp] => [Lipoyl-carrier protein E2]-N6-octanoyl-L-lysine. Octanoyl-[acp] + Lipoyl-carrier protein E2 <=> [Lipoyl-carrier protein E2]-N6-octanoyl-L-lysine + Acyl-carrier protein (R12427, EC 2.3.1.181). Catalysed by lipoyl(octanoyl) transferase: PPE_02819.
2) [Lipoyl-carrier protein E2]-N6-octanoyl-L-lysine => Enzyme N6-(dihydrolipoyl)lysine. [Lipoyl-carrier protein E2]-N6-octanoyl-L-lysine + [Fe-S] cluster scaffold protein carrying a [4Fe-4S]2+ cluster + 2 S-Adenosyl-L-methionine + 2 Reduced [2Fe-2S] ferredoxin + 8 H+ <=> Enzyme N6-(dihydrolipoyl)lysine + [Fe-S] cluster scaffold protein + 2 Hydrogen sulfide + 4 Fe2+ + 2 L-Methionine + 2 5'-Deoxyadenosine + 2 Oxidized [2Fe-2S] ferredoxin (R12423, EC 2.8.1.8). Catalysed by lipoyl synthase: PPE_03942.
3) From the substrate of step 1: Octanoyl-[acp] => [Glycine cleavage system H]-N6-octanoyl-L-lysine. Octanoyl-[acp] + Glycine cleavage system H <=> [Glycine cleavage system H]-N6-octanoyl-L-lysine + Acyl-carrier protein (R12428, EC 2.3.1.181). Catalysed by lipoyl(octanoyl) transferase: PPE_02819.
4) [Glycine cleavage system H]-N6-octanoyl-L-lysine => Dihydrolipoylprotein. [Glycine cleavage system H]-N6-octanoyl-L-lysine + [Fe-S] cluster scaffold protein carrying a [4Fe-4S]2+ cluster + 2 S-Adenosyl-L-methionine + 2 Reduced [2Fe-2S] ferredoxin + 8 H+ <=> Dihydrolipoylprotein + [Fe-S] cluster scaffold protein + 2 Hydrogen sulfide + 4 Fe2+ + 2 L-Methionine + 2 5'-Deoxyadenosine + 2 Oxidized [2Fe-2S] ferredoxin (R12424, EC 2.8.1.8). Catalysed by lipoyl synthase: PPE_03942.

[Glycine cleavage system (module M00621, complete in this genome)]
1) Glycine + Lipoylprotein <=> [Protein]-S8-aminomethyldihydrolipoyllysine + CO2 (R03425, EC 1.4.4.2). Catalysed by glycine cleavage system P protein (glycine dehydrogenase) subunit 1: PPE_03545; glycine cleavage system P protein (glycine dehydrogenase) subunit 2: PPE_03546.
2) [Protein]-S8-aminomethyldihydrolipoyllysine + Tetrahydrofolate <=> Dihydrolipoylprotein + 5,10-Methylenetetrahydrofolate + Ammonia (R04125, EC 2.1.2.10). Catalysed by glycine cleavage system T protein (aminomethyltransferase): PPE_03544.
3) Dihydrolipoylprotein <=> Lipoylprotein. Dihydrolipoylprotein + NAD+ <=> Lipoylprotein + NADH + H+ (R03815, EC 1.8.1.4). Catalysed by dihydrolipoyl dehydrogenase: PPE_01610, PPE_02529, PPE_02823.
4) From the substrate of step 2: Glycine + Tetrahydrofolate => Ammonia + 5,10-Methylenetetrahydrofolate. Glycine + Tetrahydrofolate + NAD+ <=> 5,10-Methylenetetrahydrofolate + Ammonia + CO2 + NADH + H+ (R01221, EC 1.4.1.27). Catalysed by glycine cleavage system P protein (glycine dehydrogenase) subunit 1: PPE_03545; glycine cleavage system P protein (glycine dehydrogenase) subunit 2: PPE_03546; dihydrolipoyl dehydrogenase: PPE_01610, PPE_02529, PPE_02823; glycine cleavage system T protein (aminomethyltransferase): PPE_03544; glycine cleavage system H protein: PPE_03543.

[Further reactions]
  Dihydrolipoylprotein => Enzyme N6-(dihydrolipoyl)lysine. Dihydrolipoylprotein + Lipoyl-carrier protein E2 <=> Glycine cleavage system H + Enzyme N6-(dihydrolipoyl)lysine (R12432, EC 2.3.1.204). Catalysed by lipoyl-[GcvH]:protein N-lipoyltransferase: PPE_00707.
  Links Enzyme N6-(dihydrolipoyl)lysine + 2-Methylpropanoyl-CoA and [Dihydrolipoyllysine-residue (2-methylpropanoyl)transferase] S-(2-methylpropanoyl)dihydrolipoyllysine. 2-Methylpropanoyl-CoA + Enzyme N6-(dihydrolipoyl)lysine <=> CoA + [Dihydrolipoyllysine-residue (2-methylpropanoyl)transferase] S-(2-methylpropanoyl)dihydrolipoyllysine (R02662, EC 2.3.1.168). Catalysed by 2-oxoisovalerate dehydrogenase E2 component (dihydrolipoyl transacylase): PPE_02820.
  Links Enzyme N6-(dihydrolipoyl)lysine + (S)-2-Methylbutanoyl-CoA and [Dihydrolipoyllysine-residue (2-methylpropanoyl)transferase] S-(2-methylbutanoyl)dihydrolipoyllysine. (S)-2-Methylbutanoyl-CoA + Enzyme N6-(dihydrolipoyl)lysine <=> CoA + [Dihydrolipoyllysine-residue (2-methylpropanoyl)transferase] S-(2-methylbutanoyl)dihydrolipoyllysine (R03174, EC 2.3.1.168). Catalysed by 2-oxoisovalerate dehydrogenase E2 component (dihydrolipoyl transacylase): PPE_02820.
  Links Enzyme N6-(dihydrolipoyl)lysine + 3-Methylbutanoyl-CoA and [Dihydrolipoyllysine-residue (2-methylpropanoyl)transferase] S-(3-methylbutanoyl)dihydrolipoyllysine. 3-Methylbutanoyl-CoA + Enzyme N6-(dihydrolipoyl)lysine <=> CoA + [Dihydrolipoyllysine-residue (2-methylpropanoyl)transferase] S-(3-methylbutanoyl)dihydrolipoyllysine (R04097, EC 2.3.1.168). Catalysed by 2-oxoisovalerate dehydrogenase E2 component (dihydrolipoyl transacylase): PPE_02820.
  2-Oxoglutarate + Thiamin diphosphate => 3-Carboxy-1-hydroxypropyl-ThPP. 2-Oxoglutarate + Thiamin diphosphate <=> 3-Carboxy-1-hydroxypropyl-ThPP + CO2 (R00621, EC 1.2.4.2). Catalysed by 2-oxoglutarate dehydrogenase E1 component: PPE_01349.
  3-Carboxy-1-hydroxypropyl-ThPP + Enzyme N6-(lipoyl)lysine <=> [Dihydrolipoyllysine-residue succinyltransferase] S-succinyldihydrolipoyllysine + Thiamin diphosphate (R03316, EC 1.2.4.2). Catalysed by 2-oxoglutarate dehydrogenase E1 component: PPE_01349.
  Links Thiamin diphosphate + 3-Methyl-2-oxobutanoic acid and 2-Methyl-1-hydroxypropyl-ThPP. 3-Methyl-2-oxobutanoic acid + Thiamin diphosphate <=> 2-Methyl-1-hydroxypropyl-ThPP + CO2 (R07599, EC 1.2.4.4). Catalysed by 2-oxoisovalerate dehydrogenase E1 component subunit alpha: PPE_02822; 2-oxoisovalerate dehydrogenase E1 component subunit beta: PPE_02821.
  Links 2-Methyl-1-hydroxypropyl-ThPP + Enzyme N6-(lipoyl)lysine and Thiamin diphosphate + [Dihydrolipoyllysine-residue (2-methylpropanoyl)transferase] S-(2-methylpropanoyl)dihydrolipoyllysine. 2-Methyl-1-hydroxypropyl-ThPP + Enzyme N6-(lipoyl)lysine <=> [Dihydrolipoyllysine-residue (2-methylpropanoyl)transferase] S-(2-methylpropanoyl)dihydrolipoyllysine + Thiamin diphosphate (R07600, EC 1.2.4.4). Catalysed by 2-oxoisovalerate dehydrogenase E1 component subunit alpha: PPE_02822; 2-oxoisovalerate dehydrogenase E1 component subunit beta: PPE_02821.
  Links Thiamin diphosphate + 4-Methyl-2-oxopentanoate and 3-Methyl-1-hydroxybutyl-ThPP. 4-Methyl-2-oxopentanoate + Thiamin diphosphate <=> 3-Methyl-1-hydroxybutyl-ThPP + CO2 (R07601, EC 1.2.4.4). Catalysed by 2-oxoisovalerate dehydrogenase E1 component subunit alpha: PPE_02822; 2-oxoisovalerate dehydrogenase E1 component subunit beta: PPE_02821.
  Links 3-Methyl-1-hydroxybutyl-ThPP + Enzyme N6-(lipoyl)lysine and Thiamin diphosphate + [Dihydrolipoyllysine-residue (2-methylpropanoyl)transferase] S-(3-methylbutanoyl)dihydrolipoyllysine. 3-Methyl-1-hydroxybutyl-ThPP + Enzyme N6-(lipoyl)lysine <=> [Dihydrolipoyllysine-residue (2-methylpropanoyl)transferase] S-(3-methylbutanoyl)dihydrolipoyllysine + Thiamin diphosphate (R07602, EC 1.2.4.4). Catalysed by 2-oxoisovalerate dehydrogenase E1 component subunit alpha: PPE_02822; 2-oxoisovalerate dehydrogenase E1 component subunit beta: PPE_02821.
  Links Thiamin diphosphate + (S)-3-Methyl-2-oxopentanoic acid and 2-Methyl-1-hydroxybutyl-ThPP. (S)-3-Methyl-2-oxopentanoic acid + Thiamin diphosphate <=> 2-Methyl-1-hydroxybutyl-ThPP + CO2 (R07603, EC 1.2.4.4). Catalysed by 2-oxoisovalerate dehydrogenase E1 component subunit alpha: PPE_02822; 2-oxoisovalerate dehydrogenase E1 component subunit beta: PPE_02821.
  Links 2-Methyl-1-hydroxybutyl-ThPP + Enzyme N6-(lipoyl)lysine and Thiamin diphosphate + [Dihydrolipoyllysine-residue (2-methylpropanoyl)transferase] S-(2-methylbutanoyl)dihydrolipoyllysine. 2-Methyl-1-hydroxybutyl-ThPP + Enzyme N6-(lipoyl)lysine <=> [Dihydrolipoyllysine-residue (2-methylpropanoyl)transferase] S-(2-methylbutanoyl)dihydrolipoyllysine + Thiamin diphosphate (R07604, EC 1.2.4.4). Catalysed by 2-oxoisovalerate dehydrogenase E1 component subunit alpha: PPE_02822; 2-oxoisovalerate dehydrogenase E1 component subunit beta: PPE_02821.
  [Dihydrolipoyllysine-residue succinyltransferase] S-glutaryldihydrolipoyllysine => Enzyme N6-(dihydrolipoyl)lysine + Glutaryl-CoA. Glutaryl-CoA + Enzyme N6-(dihydrolipoyl)lysine <=> CoA + [Dihydrolipoyllysine-residue succinyltransferase] S-glutaryldihydrolipoyllysine (R02571, EC 2.3.1.61). Catalysed by 2-oxoglutarate dehydrogenase E2 component (dihydrolipoamide succinyltransferase): PPE_01350.
  [Dihydrolipoyllysine-residue succinyltransferase] S-succinyldihydrolipoyllysine => Succinyl-CoA + Enzyme N6-(dihydrolipoyl)lysine. Succinyl-CoA + Enzyme N6-(dihydrolipoyl)lysine <=> CoA + [Dihydrolipoyllysine-residue succinyltransferase] S-succinyldihydrolipoyllysine (R02570, EC 2.3.1.61). Catalysed by 2-oxoglutarate dehydrogenase E2 component (dihydrolipoamide succinyltransferase): PPE_01350.
  (R)-Lipoate => Lipoyl-AMP. ATP + (R)-Lipoate <=> Diphosphate + Lipoyl-AMP (R07770, EC 6.3.1.20). Catalysed by lipoate---protein ligase: PPE_01281.
  Octanoic acid => [Lipoyl-carrier protein E2]-N6-octanoyl-L-lysine. ATP + Octanoic acid + Lipoyl-carrier protein E2 <=> [Lipoyl-carrier protein E2]-N6-octanoyl-L-lysine + AMP + Diphosphate (R12429, EC 6.3.1.20). Catalysed by lipoate---protein ligase: PPE_01281.
  (R)-Lipoate => Lipoylprotein. ATP + (R)-Lipoate + Glycine cleavage system H <=> Lipoylprotein + AMP + Diphosphate (R12433, EC 6.3.1.20). Catalysed by lipoate---protein ligase: PPE_01281.
  Dihydrolipoate => Dihydrolipoyl-AMP. ATP + Dihydrolipoate <=> Dihydrolipoyl-AMP + Diphosphate (R12434). Catalysed by lipoate---protein ligase: PPE_01281.
  (R)-Lipoate => Enzyme N6-(lipoyl)lysine. ATP + (R)-Lipoate + Lipoyl-carrier protein E2 <=> Enzyme N6-(lipoyl)lysine + AMP + Diphosphate (R12449, EC 6.3.1.20). Catalysed by lipoate---protein ligase: PPE_01281.

[Modules complete in this genome]
  Glycine cleavage system (M00621)
  Pyruvate oxidation, pyruvate => acetyl-CoA (M00307)
  Lipoic acid biosynthesis, plants and bacteria, octanoyl-ACP => dihydrolipoyl-E2/H (M00881)
